Path2Models BMID000000141573: Biosynthesis of ansamycins
Organism: Burkholderia mallei (strain ATCC 23344)
1 reaction and 3 genes.
The model assigns no subsystems; reactions are grouped by the KEGG pathway of their KEGG reaction, so a group may be only a fragment of its pathway. Arrows are two-way because the pipeline did not curate directions.

- sedoheptulose 7-phosphate(2-) + 1-deoxy-1-imino-D-erythrose 4-phosphate ⇌ 3-amino-3-deoxy-D-fructose 6-phosphate + D-ribose 5-phosphate in the intracellular. sedoheptulose-7-phosphate:D-glyceraldehyde-3-phosphate glycolaldehydetransferase (EC 2.2.1.-, 2.2.1.1), encoded by BMA1628 or BMA1629 or BMA2469.